C5-Branched dibasic acid metabolism in Xanthomonas campestris pv. campestris (strain B100)
Subsystem of Path2Models BMID000000141117, a genome-scale metabolic model of Xanthomonas campestris pv. campestris (strain B100). It holds 6 reactions and 10 genes.
The model assigns no subsystems; reactions are grouped by the KEGG pathway of their KEGG reaction, so a group may be only a fragment of its pathway. Arrows are two-way because the pipeline did not curate directions.

reaction | equation | compartment | EC | gene rule | PMID
R03898 | H2O + citraconate(2-) <=> D-erythro-3-methylmalate(2-) | intracellular | 4.2.1.35 | xccb100_0866 or xccb100_0867 | -
(2R,3S)-3-methylmalate:NAD+ oxidoreductase | NADH(2-) + CO(2) + 2-oxobutanoate <=> D-erythro-3-methylmalate(2-) + NAD(+) | intracellular | 1.1.1.85, 1.1.1.n5 | xccb100_0869 | -
(R)-2-Methylmalate hydro-lyase | H2O + citraconate(2-) <=> D-citramalate(2-) | intracellular | 4.2.1.35 | xccb100_0866 or xccb100_0867 | -
pyruvate:pyruvate acetaldehydetransferase (decarboxylating) | H(+) + 2 pyruvate <=> CO(2) + 2-acetyllactate | intracellular | 2.2.1.6, 4.1.3.18 | xccb100_0872 or xccb100_0873 or MetaCyc_GHW4_890_MONOMER or MetaCyc_GHW4_891_MONOMER | -
4-hydroxy-4-methyl-2-oxoglutarate pyruvate-lyase (pyruvate-forming) | 2 pyruvate <=> 4-hydroxy-4-methyl-2-oxoglutarate(2-) | intracellular | 4.1.3.17 | xccb100_4223 | -
Itaconate:CoA ligase (ADP-forming) | CoA + itaconate(2-) + ATP <=> itaconyl-CoA(5-) + ADP + phosphate | intracellular | 6.2.1.5 | xccb100_1096 or xccb100_1097 | -